Folate Metabolism in Helicobacter pylori 26695
Subsystem of iIT341_20260219_9430 (ranaabarghout/kinGEMs), a genome-scale metabolic model of Helicobacter pylori 26695. It holds 8 reactions and 4 genes.
The model file names no subsystems; reactions are grouped by the subsystem or pathway that their identifiers have in BiGG, VMH, KEGG or MetaCyc, so a group may be only a fragment of its pathway.

reaction | equation | compartment | EC | gene rule | PMID
Glycolaldehyde dehydrogenase | Glycolaldehyde + H2O + NAD+ → Glycolate + 2 H+ + NADH | cytosol | 1.2.1.21 | - | -
2-amino-4-hydroxy-6-hydroxymethyldihydropteridine diphosphokinase | 2 Amino 4 hydroxy 6 hydroxymethyl 7 8 dihydropteridine + ATP → 2 Amino 4 hydroxy 6 hydroxymethyl 7 8 dihydropteridine diphosphate + AMP + H+ | cytosol | - | HP1036 | -
Dihydropteroate synthase | 2 Amino 4 hydroxy 6 hydroxymethyl 7 8 dihydropteridine diphosphate + 4-Aminobenzoate → Dihydropteroate + Diphosphate | cytosol | 2.5.1.15 | HP1232 | -
Methylenetetrahydrofolate dehydrogenase (NADP) | 5,10-Methylenetetrahydrofolate + NADP+ → 5,10-Methenyltetrahydrofolate + NADPH | cytosol | 1.5.1.5 | HP0577 | -
Methenyltetrahydrofolate cyclohydrolase | H2O + 5,10-Methenyltetrahydrofolate → 10-Formyltetrahydrofolate + H+ | cytosol | 3.5.4.9, 1.5.1.15 | HP0577 | -
Formyltetrahydrofolate deformylase | 10-Formyltetrahydrofolate + H2O → Formate + H+ + 5,6,7,8-Tetrahydrofolate | cytosol | 3.5.1.10 | HP1434 | -
Formate-tetrahydrofolate ligase | ATP + Formate + 5,6,7,8-Tetrahydrofolate → 10-Formyltetrahydrofolate + ADP + Phosphate | cytosol | 6.3.4.3 | HP0577 | -
5,10-methylenetetrahydrofolate reductase (NADH) | 2 H+ + 5,10-Methylenetetrahydrofolate + NADH → 5-Methyltetrahydrofolate + NAD+ | cytosol | 1.5.1.20 | - | -

Genes: HP1232, HP1434, HP0577, HP1036